Generated by homology with MetaCyc database (JunGeng/Microbiota-D3): 1-butanol autotrophic biosynthesis (engineered)
Organism: Streptococcus sp. C150
4 reactions and 4 genes.

reaction | equation | compartment | EC | gene rule | PMID
2PGADEHYDRAT-RXN: enolase;phosphoglycerate enolase;phosphopyruvate hydratase | 2-phospho-D-glycerate ⇌ phosphoenolpyruvate + H2O | system | 4.2.1.11 | WP_002889001.1 | -
PEPDEPHOS-RXN: pyruvate kinase | ADP + phosphoenolpyruvate + H+ → ATP + pyruvate | system | 2.7.1.40 | WP_037608823.1 | -
PYRUVDEH-RXN: pyruvate dehydrogenase | CoA + NAD+ + pyruvate → acetyl-CoA + CO2 + NADH | system | - | WP_008534608.1 | -
PHOSGLYPHOS-RXN: phosphoglycerate kinase;3-phosphoglycerate kinase | ATP + 3-phospho-D-glycerate ⇌ ADP + 3-phospho-D-glyceroyl-phosphate | system | 2.7.2.3 | WP_008535632.1 | -